Anaerotruncus_SEED_model (itsamit/BovineGut): Reactions with no subsystem (part 3 of 3)
Organism: an organism or community that the file does not name
445 reactions and 231 genes.

reaction | equation | compartment | EC | gene rule | PMID
rxn05248_c0: FACOAL150(anteiso) | ATP + CoA + fa4 => PPi + AMP + fa4coa | cytosol_0 | 6.2.1.3 | fig|6666666.1104744.peg.3146 or fig|6666666.1104744.peg.945 or fig|6666666.1104744.peg.1131 or fig|6666666.1104744.peg.1270 | -
rxn08083_c0: 1-tetradecanoyl-sn-glycerol 3-phosphate O-acyltransferase (n-C12:0) | H+ + Dodecanoyl-ACP + 1-dodecanoyl-sn-glycerol 3-phosphate => ACP + 1,2-didodecanoyl-sn-glycerol 3-phosphate | cytosol_0 | 2.3.1.51 | fig|6666666.1104744.peg.1269 | -
rxn08306_c0: CDP-diacylglycerol synthetase (n-C12:0) | CTP + 1,2-didodecanoyl-sn-glycerol 3-phosphate <=> PPi + H+ + CDP-1,2-didodecanoylglycerol | cytosol_0 | 2.7.7.41 | fig|6666666.1104744.peg.2297 | -
rxn09205_c0: Phosphatidylserine syntase (n-C12:0) | L-Serine + CDP-1,2-didodecanoylglycerol => CMP + 2 H+ + phosphatidylserine didodecanoyl | cytosol_0 | 2.7.8.8 | fig|6666666.1104744.peg.360 | -
rxn09197_c0: Phosphatidylserine decarboxylase (n-C12:0) | 2 H+ + phosphatidylserine didodecanoyl <=> CO2 + phosphatidylethanolamine didodecanoyl | cytosol_0 | 4.1.1.65 | fig|6666666.1104744.peg.358 | -
rxn08294_c0: diacylglycerol kinase (n-C12:0) | ATP + 1,2-Diacyl-sn-glycerol didodecanoyl <=> ADP + 1,2-didodecanoyl-sn-glycerol 3-phosphate | cytosol_0 | 2.7.1.107 | fig|6666666.1104744.peg.1988 | -
rxn05417_c0: 6-methyl-heptanoyl-ACP:malonyl-[acyl-carrier-protein] C-acyltransferase (decarboxylating) | Malonyl-acyl-carrierprotein- + 6-methyl-heptanoyl-ACP => CO2 + ACP + 8-methyl-3-oxo-nonanoyl-ACP | cytosol_0 | 2.3.1.0 | (fig|6666666.1104744.peg.3400 or fig|6666666.1104744.peg.2093) and (fig|6666666.1104744.peg.3394) | -
rxn01599_c0: (1-Hydroxycyclohexan-1-yl)acetyl-CoA cyclohexanone-lyase | (1-Hydroxycyclohexan-1-yl)acetyl-CoA <=> Acetyl-CoA + H+ + Cyclohexanone | cytosol_0 | 4.1.3.35 | fig|6666666.1104744.peg.401 | -
rxn05938_c0: pyruvate ferredoxin oxidoreductase | CO2 + Acetyl-CoA + H+ + Reducedferredoxin <=> CoA + Pyruvate + Oxidizedferredoxin | cytosol_0 | 1.2.7.1 | fig|6666666.1104744.peg.37 | -
rxn02185_c0: 2-Acetolactate pyruvate-lyase (carboxylating) | TPP + ALCTT <=> Pyruvate + 2-Hydroxyethyl-ThPP | cytosol_0 | 2.2.1.6 | (fig|6666666.1104744.peg.526) and (fig|6666666.1104744.peg.644 or fig|6666666.1104744.peg.524) | -
rxn04675_c0: menaquinone biosynthesis protein related | SHCHC + CO2 + Pyruvate => 2-Oxoglutarate + H+ + Isochorismate | cytosol_0 | 2.5.1.64, 4.1.1.71, 4.1.3.- | unknown gene | -
rxn05939_c0: 2-oxoglutarate synthase (rev) | CO2 + H+ + Succinyl-CoA + Reducedferredoxin <=> CoA + 2-Oxoglutarate + Oxidizedferredoxin | cytosol_0 | 1.2.7.3 | - | -
rxn03194_c0: (S)-2-Aceto-2-hydroxybutanoate pyruvate-lyase (carboxylating) | 2-Oxobutyrate + 2-Hydroxyethyl-ThPP <=> TPP + 2-Aceto-2-hydroxybutanoate | cytosol_0 | 2.2.1.6 | (fig|6666666.1104744.peg.524 or fig|6666666.1104744.peg.644) and (fig|6666666.1104744.peg.526) | -
rxn06673_c0: Acetyl-CoA:carbon-dioxide ligase (ADP-forming) | Acetyl-CoA + Carboxybiotin-carboxyl-carrier protein => Malonyl-CoA + Holo-[carboxylase] | cytosol_0 | 6.4.1.2 | (fig|6666666.1104744.peg.664 or fig|6666666.1104744.peg.3405) and (fig|6666666.1104744.peg.3406 or fig|6666666.1104744.peg.664) | -
rxn06672_c0: biotin-carboxyl-carrier-protein:carbon-dioxide ligase (ADP-forming) | ATP + H2CO3 + Holo-[carboxylase] <=> ADP + Phosphate + H+ + Carboxybiotin-carboxyl-carrier protein | cytosol_0 | 6.3.4.14 | unknown gene and (fig|6666666.1104744.peg.3360) and (fig|6666666.1104744.peg.3404) and (fig|6666666.1104744.peg.3401) | -
rxn01133_c0: Acetyl-CoA:maltose O-acetyltransferase | Acetyl-CoA + Maltose => CoA + Acetyl-maltose | cytosol_0 | 2.3.1.79 | fig|6666666.1104744.peg.793 or fig|6666666.1104744.peg.1726 | -
rxn03848_c0: Biuret amidohydrolase | H2O + H+ + Biuret <=> CO2 + NH3 + Urea | cytosol_0 | 3.5.1.84 | fig|6666666.1104744.peg.1966 or fig|6666666.1104744.peg.2655 | -
rxn00798_c0: D ribose aldose ketose isomerase | D-Ribose <=> D-Ribulose | cytosol_0 | 5.3.1.20 | fig|6666666.1104744.peg.2019 | -
rxn08300_c0: diacylglycerol kinase (n-C18:1) | ATP + 1,2-Diacyl-sn-glycerol dioctadec-11-enoyl <=> ADP + 1,2-dioctadec-11-enoyl-sn-glycerol 3-phosphate | cytosol_0 | 2.7.1.107 | fig|6666666.1104744.peg.1988 | -
rxn08312_c0: CDP-diacylglycerol synthetase (n-C18:1) | CTP + 1,2-dioctadec-11-enoyl-sn-glycerol 3-phosphate <=> PPi + H+ + CDP-1,2-dioctadec-11-enoylglycerol | cytosol_0 | 2.7.7.41 | fig|6666666.1104744.peg.2297 | -
rxn09211_c0: Phosphatidylserine syntase (n-C18:1) | L-Serine + CDP-1,2-dioctadec-11-enoylglycerol => CMP + 2 H+ + phosphatidylserine dioctadec-11-enoyl | cytosol_0 | 2.7.8.8 | fig|6666666.1104744.peg.360 | -
rxn09203_c0: Phosphatidylserine decarboxylase (n-C18:1) | 2 H+ + phosphatidylserine dioctadec-11-enoyl <=> CO2 + phosphatidylethanolamine dioctadec-11-enoyl | cytosol_0 | 4.1.1.65 | fig|6666666.1104744.peg.358 | -
rxn08297_c0: diacylglycerol kinase (n-C16:0) | ATP + 1,2-Diacyl-sn-glycerol dihexadecanoyl <=> ADP + 1,2-dihexadecanoyl-sn-glycerol 3-phosphate | cytosol_0 | 2.7.1.107 | fig|6666666.1104744.peg.1988 | -
rxn08309_c0: CDP-diacylglycerol synthetase (n-C16:0) | CTP + 1,2-dihexadecanoyl-sn-glycerol 3-phosphate <=> PPi + H+ + CDP-1,2-dihexadecanoylglycerol | cytosol_0 | 2.7.7.41 | fig|6666666.1104744.peg.2297 | -
rxn09208_c0: Phosphatidylserine syntase (n-C16:0) | L-Serine + CDP-1,2-dihexadecanoylglycerol => CMP + 2 H+ + phosphatidylserine dihexadecanoyl | cytosol_0 | 2.7.8.8 | fig|6666666.1104744.peg.360 | -
rxn09200_c0: Phosphatidylserine decarboxylase (n-C16:0) | 2 H+ + phosphatidylserine dihexadecanoyl <=> CO2 + phosphatidylethanolamine dihexadecanoyl | cytosol_0 | 4.1.1.65 | fig|6666666.1104744.peg.358 | -
rxn03406_c0: Undecaprenyl-diphospho-N-acetylmuramoyl-(N-acetylglucosamine)- | ATP + NH3 + Undecaprenyl-diphospho-N-acetylmuramoyl-(N-acetylglucosamine)-L-alanyl-D-glutamyl-L-lysyl-D-alanyl-D-alanine => ADP + Phosphate + H+ + Undecaprenyl-diphospho-N-acetylmuramoyl-(N-acetylglucosamine)-L-alanyl-D-glutaminyl-L-lysyl-D-alanyl-D-alanine | cytosol_0 | 6.3.1.2 | fig|6666666.1104744.peg.2829 | -
rxn09562_c0: guanylate kinase (GMP:dATP) | H+ + dATP + GMP <=> GDP + dADP | cytosol_0 | - | fig|6666666.1104744.peg.1963 | -
rxn03282_c0: rxn03282 | NAD + 5beta-Cholestane-3alpha,7alpha,26-triol <=> NADH + H+ + 3alpha,7alpha-Dihydroxy-5beta-cholestan-26-al | cytosol_0 | 1.1.1.1 | fig|6666666.1104744.peg.3437 or fig|6666666.1104744.peg.3371 or fig|6666666.1104744.peg.3680 | -
rxn13784_c0: RNA transcription | => RNA transcription | cytosol_0 | - | (fig|6666666.1104744.peg.72) and unknown genes and (fig|6666666.1104744.peg.3336 or fig|6666666.1104744.peg.3610) and (fig|6666666.1104744.peg.1654) and unknown genes and (fig|6666666.1104744.peg.3161) and unknown gene and (fig|6666666.1104744.peg.3544) and unknown gene and (fig|6666666.1104744.peg.3258) and (fig|6666666.1104744.peg.3160) | -
rxn08086_c0: 1-hexadecanoyl-sn-glycerol 3-phosphate O-acyltransferase (n-C16:0) | H+ + Palmitoyl-ACP + 1-hexadecanoyl-sn-glycerol 3-phosphate => ACP + 1,2-dihexadecanoyl-sn-glycerol 3-phosphate | cytosol_0 | 2.3.1.51 | fig|6666666.1104744.peg.1269 | -
rxn08798_c0: Lysophospholipase L1 (2-acylglycerophosphotidate, n-C14:1) (periplasm) | H2O + 1-tetradec-7-enoyl-sn-glycerol 3-phosphate => 2 H+ + Glycerol-3-phosphate + tetradecenoate | cytosol_0 | 3.1.1.5 | fig|6666666.1104744.peg.3164 | -
rxn02584_c0: N-Methylhexanamide amidohydrolase | H2O + N-Methylhexanamide <=> Methanamine + Hexanoate | cytosol_0 | 3.5.1.39 | fig|6666666.1104744.peg.124 | -
rxn06181_c0: ATP:[protein]-L-tyrosine O-phosphotransferase (receptor-type) | ATP + Protein tyrosine <=> ADP + Protein tyrosine phosphate | cytosol_0 | 2.7.10.1, 2.7.10.2, 2.7.12.1 | fig|6666666.1104744.peg.2345 | -
rxn12643_c0: aminopeptidase | H2O + Ala-Leu => L-Alanine + L-Leucine | cytosol_0 | 3.4.13.18 | fig|6666666.1104744.peg.65 or fig|6666666.1104744.peg.469 | -
rxn05872_c0: Secondary_alcohol:NAD+ oxidoreductase | NAD + Secondary alcohol <=> NADH + H+ + Ketone | cytosol_0 | 1.1.1.1 | fig|6666666.1104744.peg.3437 or fig|6666666.1104744.peg.3371 or fig|6666666.1104744.peg.3680 | -
rxn05251_c0: FACOAL170(anteiso) | ATP + CoA + fa12 => PPi + AMP + fa12coa | cytosol_0 | 6.2.1.3 | fig|6666666.1104744.peg.1131 or fig|6666666.1104744.peg.945 or fig|6666666.1104744.peg.1270 or fig|6666666.1104744.peg.3146 | -
rxn13782_c0: Protein biosynthesis | => Protein biosynthesis | cytosol_0 | - | (fig|6666666.1104744.peg.3155) and (fig|6666666.1104744.peg.3290) and unknown gene and (fig|6666666.1104744.peg.3325) and (fig|6666666.1104744.peg.3349) and (fig|6666666.1104744.peg.47) and (fig|6666666.1104744.peg.1914) and (fig|6666666.1104744.peg.501) and (fig|6666666.1104744.peg.46) and (fig|6666666.1104744.peg.2045) and unknown gene and (fig|6666666.1104744.peg.103) and (fig|6666666.1104744.peg.3027) and (fig|6666666.1104744.peg.1795) and (fig|6666666.1104744.peg.56) and (fig|6666666.1104744.peg.52) and (fig|6666666.1104744.peg.3156) and (fig|6666666.1104744.peg.997) and (fig|6666666.1104744.peg.2689) and (fig|6666666.1104744.peg.42) and (fig|6666666.1104744.peg.68) and (fig|6666666.1104744.peg.3545) and unknown gene and (fig|6666666.1104744.peg.2306) and (fig|6666666.1104744.peg.1807) and (fig|6666666.1104744.peg.2516) and (fig|6666666.1104744.peg.3352) and unknown gene and (fig|6666666.1104744.peg.83) and (fig|6666666.1104744.peg.2858) and (fig|6666666.1104744.peg.2786) and (fig|6666666.1104744.peg.2688) and (fig|6666666.1104744.peg.2602) and (fig|6666666.1104744.peg.2378) and (fig|6666666.1104744.peg.1967) and unknown gene and (fig|6666666.1104744.peg.2034) and unknown gene and (fig|6666666.1104744.peg.62) and (fig|6666666.1104744.peg.203) and (fig|6666666.1104744.peg.1072) and (fig|6666666.1104744.peg.55) and (fig|6666666.1104744.peg.48) and (fig|6666666.1104744.peg.261) and (fig|6666666.1104744.peg.49) and (fig|6666666.1104744.peg.57) and (fig|6666666.1104744.peg.2518) and (fig|6666666.1104744.peg.2556) and (fig|6666666.1104744.peg.61) and (fig|6666666.1104744.peg.69) and (fig|6666666.1104744.peg.1073) and (fig|6666666.1104744.peg.54) and (fig|6666666.1104744.peg.58) and (fig|6666666.1104744.peg.70) and (fig|6666666.1104744.peg.2782) and (fig|6666666.1104744.peg.2670) and (fig|6666666.1104744.peg.3982) and (fig|6666666.1104744.peg.60) and (fig|6666666.1104744.peg.53) and (fig|6666666.1104744.peg.51) and (fig|6666666.1104744.peg.1650) and (fig|6666666.1104744.peg.41) and (fig|6666666.1104744.peg.2557) and (fig|6666666.1104744.peg.73) and (fig|6666666.1104744.peg.3324) and (fig|6666666.1104744.peg.50) and (fig|6666666.1104744.peg.2880) and (fig|6666666.1104744.peg.1793) and (fig|6666666.1104744.peg.71) and (fig|6666666.1104744.peg.4056) and (fig|6666666.1104744.peg.44) and (fig|6666666.1104744.peg.447) and (fig|6666666.1104744.peg.59) and unknown gene and (fig|6666666.1104744.peg.1186) and (fig|6666666.1104744.peg.2672) and (fig|6666666.1104744.peg.43) | -
rxn08527_c0: fumarate reductase | Fumarate + Menaquinol 8 <=> Succinate + Menaquinone 8 | cytosol_0 | 1.3.99.1 | unknown genes and (fig|6666666.1104744.peg.2427) | -
rxn08528_c0: fumarate reductase | Fumarate + 2-Demethylmenaquinol 8 <=> Succinate + 2-Demethylmenaquinone 8 | cytosol_0 | 1.3.99.1 | unknown gene and (fig|6666666.1104744.peg.2427) and unknown genes | -
rxn10094_c0: S-adenosylmethione:2-demethylmenaquinone methyltransferase | S-Adenosyl-L-methionine + 2-Demethylmenaquinone 8 => S-Adenosyl-homocysteine + H+ + Menaquinone 8 | cytosol_0 | - | fig|6666666.1104744.peg.239 | -
rxn13661_c0: S-adenosylmethione:2-demthylmenaquinone methyltransferase (menaquinone 7) | S-Adenosyl-homocysteine + H+ + Menaquinone 7 => 2dmmq7 + S-Adenosyl-L-methionine | cytosol_0 | - | unknown gene | -
rxn08180_c0: Biotin synthase | S-Adenosyl-L-methionine + S + Dethiobiotin => L-Methionine + H+ + BIOT + 5'-Deoxyadenosine | cytosol_0 | 2.8.1.6 | fig|6666666.1104744.peg.1836 | -
rxn11944_c0: Methyltransferase | S-Adenosyl-L-methionine + Tetrahydropteroyltri-L-glutamate => S-Adenosyl-homocysteine + H+ + 5-Methyltetrahydropteroyltri-L-glutamate | cytosol_0 | 2.1.1.- | fig|6666666.1104744.peg.2632 | -
rxn05267_c0: 1 4 dihydroxy 2 naphthoate octaprenyltransferase | NADH + H+ + CO2 + PPi + 2dmmq7 => 1-4-Dihydroxy-2-naphthoate + all-trans-Heptaprenyl diphosphate + NAD | cytosol_0 | - | unknown gene | -
rxn02898_c0: O-Succinylbenzoyl-CoA 1,4-dihydroxy-2-naphthoate-lyase | 1-4-Dihydroxy-2-naphthoate + CoA => Succinylbenzoyl-CoA | cytosol_0 | 4.1.3.36 | unknown gene | -
rxn12008_c0: rxn12008 | all-trans-Heptaprenyl diphosphate + Isopentenyldiphosphate => H+ + Farnesylfarnesylgeraniol + PPi | cytosol_0 | 2.5.1.- | unknown gene | -
rxn08085_c0: 1-tetradec-7-enoyl-sn-glycerol 3-phosphate O-acyltransferase (n-C14:1) | H+ + Tetradecenoyl-ACP + 1-tetradec-7-enoyl-sn-glycerol 3-phosphate => ACP + 1,2-ditetradec-7-enoyl-sn-glycerol 3-phosphate | cytosol_0 | 2.3.1.51 | fig|6666666.1104744.peg.1269 | -
rxn05429_c0: 12-methyl-tridecanoyl-ACP:malonyl-[acyl-carrier-protein] C-acyltransferase (decarboxylating) | Malonyl-acyl-carrierprotein- + 12-methyl-tridecanoyl-ACP => CO2 + ACP + 14-methyl-3-oxo-pentadecanoyl-ACP | cytosol_0 | 2.3.1.0 | (fig|6666666.1104744.peg.2093 or fig|6666666.1104744.peg.3400) and (fig|6666666.1104744.peg.3394) | -
rxn01046_c0: L valine carboxy lyase 2 methylpropanamine forming | H+ + L-Valine <=> CO2 + Isobutylamine | cytosol_0 | 4.1.1.14 | fig|6666666.1104744.peg.2994 | -
rxn08847_c0: Lysophospholipase L2 (2-acylglycerophosphoglycerol, n-C14:1) | H2O + 2-Acyl-sn-glycero-3-phosphoglycerol tetradec-7-enoyl => H+ + Glycerophosphoglycerol + tetradecenoate | cytosol_0 | 3.1.1.5 | fig|6666666.1104744.peg.3164 | -
rxn02737_c0: UDPglucosamine 4-epimerase | UDP-glucosamine <=> UDP-galactosamine | cytosol_0 | 5.1.3.16 | fig|6666666.1104744.peg.1367 or fig|6666666.1104744.peg.3893 or fig|6666666.1104744.peg.4176 or fig|6666666.1104744.peg.334 | -
rxn03816_c0: dTDP 4 oxo 2 6 dideoxy D glucose 5 epimerase | dTDP-4-oxo-2,6-dideoxy-alpha-D-glucose <=> dTDP-4-oxo-2,6-dideoxy-L-glucose | cytosol_0 | 5.1.3.- | fig|6666666.1104744.peg.440 | -
rxn08089_c0: 1-octadec-7-enoyl-sn-glycerol 3-phosphate O-acyltransferase (n-C18:1) | H+ + Octadecenoyl-ACP + 1-octadec-11-enoyl-sn-glycerol 3-phosphate => ACP + 1,2-dioctadec-11-enoyl-sn-glycerol 3-phosphate | cytosol_0 | 2.3.1.51 | fig|6666666.1104744.peg.1269 | -
rxn01754_c0: ATP:erythritol 4-phosphotransferase | ATP + Phycite <=> ADP + D-Erythritol 4-phosphate | cytosol_0 | 2.7.1.27 | fig|6666666.1104744.peg.2513 | -
rxn05460_c0: 3-Oxooctodecanoyl-ACP:malonyl-[acyl-carrier-protein] C-acyltransferase (decarboxylating) | hexadecanoyl-acp + Malonyl-acyl-carrierprotein- => CO2 + ACP + 3-Oxooctodecanoyl-ACP | cytosol_0 | 2.3.1.0 | (fig|6666666.1104744.peg.2093 or fig|6666666.1104744.peg.3400) and (fig|6666666.1104744.peg.3394) | -
rxn04132_c0: rxn04132 | H2O + 5-Hydroxyisourate => CO2 + H+ + (R)-Allantoin | cytosol_0 | - | unknown gene | -
rxn02576_c0: ATP:viomycin O-phosphotransferase | ATP + Viomycin <=> ADP + H+ + O-Phosphoviomycin | cytosol_0 | 2.7.1.103 | fig|6666666.1104744.peg.1988 | -
rxn03378_c0: Se-Adenosylselenohomocysteine hydrolase | H2O + Se-Adenosylselenohomocysteine <=> Adenosine + Selenohomocysteine | cytosol_0 | 3.3.1.1 | fig|6666666.1104744.peg.2968 or fig|6666666.1104744.peg.982 | -
rxn03380_c0: L-Serine hydro-lyase (adding homocysteine) | L-Serine + Selenohomocysteine <=> H2O + Selenocystathionine | cytosol_0 | 4.2.1.22 | fig|6666666.1104744.peg.2628 | -
rxn08840_c0: Lysophospholipase L2 (2-acylglycerophosphoethanolamine, n-C14:1) | H2O + 2-Acyl-sn-glycero-3-phosphoethanolamine tetradec-7-enoyl => H+ + Glycerophosphoethanolamine + tetradecenoate | cytosol_0 | 3.1.1.5 | fig|6666666.1104744.peg.3164 | -
rxn06197_c0: ATP:protein-L-histidine N(pi)-phosphotransferase | ATP + Protein histidine <=> ADP + H+ + Protein N-pros-phosphohistidine | cytosol_0 | 2.7.13.1 | fig|6666666.1104744.peg.1799 | -
rxn05247_c0: FACOAL140(ISO) | ATP + CoA + fa1 => PPi + AMP + fa1coa | cytosol_0 | 6.2.1.3 | fig|6666666.1104744.peg.1131 or fig|6666666.1104744.peg.945 or fig|6666666.1104744.peg.1270 or fig|6666666.1104744.peg.3146 | -
rxn08088_c0: 1-octadecanoyl-sn-glycerol 3-phosphate O-acyltransferase (n-C18:0) | 2 H+ + Octadecanoyl-ACP + 1-octadecanoyl-sn-glycerol 3-phosphate => ACP + 1,2-dioctadecanoyl-sn-glycerol 3-phosphate | cytosol_0 | 2.3.1.51 | fig|6666666.1104744.peg.1269 | -
rxn08087_c0: 1-hexadec-7-enoyl-sn-glycerol 3-phosphate O-acyltransferase (n-C16:1) | H+ + Hexadecenoyl-ACP + 1-hexadec-9-enoyl-sn-glycerol 3-phosphate => ACP + 1,2-dihexadec-9-enoyl-sn-glycerol 3-phosphate | cytosol_0 | 2.3.1.51 | fig|6666666.1104744.peg.1269 | -
rxn08310_c0: CDP-diacylglycerol synthetase (n-C16:1) | CTP + 1,2-dihexadec-9-enoyl-sn-glycerol 3-phosphate <=> PPi + H+ + CDP-1,2-dihexadec-9-enoylglycerol | cytosol_0 | 2.7.7.41 | fig|6666666.1104744.peg.2297 | -
rxn09209_c0: Phosphatidylserine syntase (n-C16:1) | L-Serine + CDP-1,2-dihexadec-9-enoylglycerol => CMP + 2 H+ + phosphatidylserine dihexadec-9-enoyl | cytosol_0 | 2.7.8.8 | fig|6666666.1104744.peg.360 | -
rxn09201_c0: Phosphatidylserine decarboxylase (n-C16:1) | 2 H+ + phosphatidylserine dihexadec-9-enoyl <=> CO2 + phosphatidylethanolamine dihexadec-9enoyl | cytosol_0 | 4.1.1.65 | fig|6666666.1104744.peg.358 | -
rxn08298_c0: diacylglycerol kinase (n-C16:1) | ATP + 1,2-Diacyl-sn-glycerol dihexadec-9-enoyl <=> ADP + 1,2-dihexadec-9-enoyl-sn-glycerol 3-phosphate | cytosol_0 | 2.7.1.107 | fig|6666666.1104744.peg.1988 | -
rxn02755_c0: Glycyrrhizinate glucuronosylhydrolase | H2O + Glycyrrhizin <=> Enoxolone + 1,2-beta-D-Glucuronosyl-D-glucuronate | cytosol_0 | 3.2.1.128 | fig|6666666.1104744.peg.2833 | -
rxn06750_c0: rxn06750 | CMP-N-acetylneuraminate + GM2 <=> CMP + H+ + GD2 | cytosol_0 | 2.4.99.8 | fig|6666666.1104744.peg.2126 | -
rxn11599_c0: rxn11599 | H+ + Benzylpenicilloic acid <=> H2O + Penicillin G | cytosol_0 | 3.5.2.6 | fig|6666666.1104744.peg.3159 | -
rxn03892_c0: PPTT | Isopentenyldiphosphate + pendp => PPi + H+ + all-trans-Hexaprenyl diphosphate | cytosol_0 | 2.5.1.-, 2.5.1.33 | fig|6666666.1104744.peg.343 | -
rxn03891_c0: trans-hexaprenyltranstransferase | Isopentenyldiphosphate + all-trans-Hexaprenyl diphosphate => PPi + H+ + all-trans-Heptaprenyl diphosphate | cytosol_0 | 2.5.1.-, 2.5.1.30 | unknown gene and (fig|6666666.1104744.peg.343) | -
rxn06870_c0: [Protein]-L-serine epimerase | Protein serine <=> [Protein]-D-serine | cytosol_0 | 5.1.1.16 | fig|6666666.1104744.peg.2600 | -
rxn00773_c0: ADP:D-ribose-5-phosphate adenylyltransferase | ADP + ribose-5-phosphate <=> Phosphate + ADPribose | cytosol_0 | 2.7.7.35 | fig|6666666.1104744.peg.3902 or fig|6666666.1104744.peg.895 | -
rxn05252_c0: FACOAL170(ISO) | ATP + CoA + fa11 => PPi + AMP + fa11coa | cytosol_0 | 6.2.1.3 | fig|6666666.1104744.peg.1270 or fig|6666666.1104744.peg.1131 or fig|6666666.1104744.peg.945 or fig|6666666.1104744.peg.3146 | -
rxn02362_c0: cyclic 2,3-diphosphoglycerate synthase | ATP + DPG <=> ADP + Phosphate + H+ + cDPG | cytosol_0 | 4.6.1.- | fig|6666666.1104744.peg.3206 | -
rxn06728_c0: CMP N acetylneuraminate alpha N acetylneuraminyl 2 3 beta D galactoside alpha 2 8 N acetylneuraminyltransferase | CMP-N-acetylneuraminate + alpha-N-Acetylneuraminyl-2,3-beta-D-galactosyl-R <=> CMP + H+ + alpha-N-Acetylneuraminyl-2,8-alpha-N-acetylneuraminyl-2,3-beta-D- galactosyl-R | cytosol_0 | 2.4.99.8 | fig|6666666.1104744.peg.2126 | -
rxn08808_c0: Lysophospholipase L1 (2-acylglycerophosphoethanolamine, n-C18:0) (periplasm) | H2O + H+ + L-2-Lysophosphatidylethanolamine => Glycerophosphoethanolamine + ocdca | cytosol_0 | 3.1.1.5 | fig|6666666.1104744.peg.3164 | -
rxn00558_c0: D glucose 6 phosphate aldose ketose isomerase | D-glucose-6-phosphate => D-fructose-6-phosphate | cytosol_0 | 5.3.1.9 | fig|6666666.1104744.peg.2309 | - Closed in the default model.
rxn03002_c0: S-Methyl-3-phospho-1-thio-D-glycerate phosphohydrolase | H2O + S-Methyl-3-phospho-1-thio-D-glycerate <=> Phosphate + H+ + S-Methyl-1-thio-D-glycerate | cytosol_0 | 3.1.3.14 | fig|6666666.1104744.peg.1403 or fig|6666666.1104744.peg.277 | -
rxn02391_c0: Lysolecithin 2,3-acylmutase | 3-Lysolecithin <=> 2-Lysolecithin | cytosol_0 | 5.4.1.1 | fig|6666666.1104744.peg.2762 | -
rxn05249_c0: FACOAL150(ISO) | ATP + CoA + fa3 => PPi + AMP + fa3coa | cytosol_0 | 6.2.1.3 | fig|6666666.1104744.peg.1270 or fig|6666666.1104744.peg.1131 or fig|6666666.1104744.peg.945 or fig|6666666.1104744.peg.3146 | -
rxn03980_c0: CoA glutathione NADP plus oxidoreductase disulfide forming | NADP + CoA + GSH <=> NADPH + CoA-glutathione | cytosol_0 | 1.8.1.10 | fig|6666666.1104744.peg.1590 or fig|6666666.1104744.peg.1503 | -
rxn01480_c0: 3-Hydroxy-2-methylpropanoate:NAD+ oxidoreductase | NAD + 3-Hydroxyisobutyrate <=> NADH + H+ + 3-Oxo-2-methylpropanoate | cytosol_0 | 1.1.1.31 | fig|6666666.1104744.peg.2092 | -
rxn08819_c0: Lysophospholipase L2 (2-acylglycerophosphotidate, n-C14:1) | H2O + 2-tetradec-7-enoyl-sn-glycerol 3-phosphate => 2 H+ + Glycerol-3-phosphate + tetradecenoate | cytosol_0 | 3.1.1.5 | fig|6666666.1104744.peg.3164 | -
rxn03409_c0: Undecaprenyl-diphospho-N-acetylmuramoyl-(N-acetylglucosamine)- | ATP + NH3 + Undecaprenyl-diphospho-N-acetylmuramoyl--N-acetylglucosamine-L-ala-D-glu-meso-2-6-diaminopimeloyl-D-ala-D-ala => ADP + Phosphate + H+ + Undecaprenyl-diphospho-N-acetylmuramoyl-(N-acetylglucosamine)-L-alanyl-D-glutaminyl-meso-2,6-diaminopimeloyl-D-alanyl-D-alanine | cytosol_0 | 6.3.1.2 | fig|6666666.1104744.peg.2829 | -
rxn10052_c0: adenylate kinase (Inorganic triphosphate) | AMP + Triphosphate <=> ADP + PPi | cytosol_0 | - | fig|6666666.1104744.peg.64 | -
rxn04133_c0: rxn04133 | H2O + 5-Hydroxyisourate => CO2 + H+ + Allantoin | cytosol_0 | - | unknown gene | -
rxn05421_c0: 8-methyl-nonanoyl-ACP:malonyl-[acyl-carrier-protein] C-acyltransferase (decarboxylating) | Malonyl-acyl-carrierprotein- + 8-methyl-nonanoyl-ACP => CO2 + ACP + 10-methyl-3-oxo-undecanoyl-ACP | cytosol_0 | 2.3.1.0 | (fig|6666666.1104744.peg.2093 or fig|6666666.1104744.peg.3400) and (fig|6666666.1104744.peg.3394) | -
rxn09296_c0: hydrogen peroxide reductase (thioredoxin) | H2O2 + trdrd => 2 H2O + trdox | cytosol_0 | 1.11.1.- | fig|6666666.1104744.peg.3430 | -
rxn08458_c0: FADH2 NAD plus oxidoreductase | NADH + FAD + 2 H+ <=> NAD + FADH2 | cytosol_0 | 1.5.1.37 | fig|6666666.1104744.peg.1355 | -
rxn10211_c0: palmitoyl-1-acylglycerol-3-phosphate O-acyltransferase | Palmitoyl-CoA + 1-hexadecanoyl-sn-glycerol 3-phosphate => CoA + 1,2-dihexadecanoyl-sn-glycerol 3-phosphate | cytosol_0 | 2.3.1.51 | fig|6666666.1104744.peg.1269 | -
rxn00905_c0: 2 dehydropantoate formaldehyde lyase 3 methyl 2 oxobutanoate forming | 2-Dehydropantoate <=> Formaldehyde + 3-Methyl-2-oxobutanoate | cytosol_0 | 2.1.2.11, 4.1.2.12 | fig|6666666.1104744.peg.291 | -
rxn03618_c0: formaldehyde:NAD+ oxidoreductase (mycothiol-formylating) | NAD + Formaldehyde + Mycothiol <=> NADH + H+ + S-Formylmycothiol | cytosol_0 | 1.2.1.-, 1.2.1.66 | fig|6666666.1104744.peg.2404 | -
rxn05425_c0: 10-methyl-undecanoyl-ACP:malonyl-[acyl-carrier-protein] C-acyltransferase (decarboxylating) | Malonyl-acyl-carrierprotein- + 10-methyl-undecanoyl-ACP => CO2 + ACP + 12-methyl-3-oxo-tridecanoyl-ACP | cytosol_0 | 2.3.1.0 | (fig|6666666.1104744.peg.2093 or fig|6666666.1104744.peg.3400) and (fig|6666666.1104744.peg.3394) | -
rxn10197_c0: TECA4S | 30 UDP-glucose + H2O + 30 UDP-N-acetyl-D-galactosamine => 30 UMP + 30 H+ + 30 UDP + tcam | cytosol_0 | - | unknown gene | -
rxn10282_c0: stearoyl-UDP-glucosyltransferase (monoglucosyl) | 1,2-Diacyl-sn-glycerol dioctadecanoyl + UDP-glucose => UDP + Monoglucosyl-1,2 distearoylglycerol | cytosol_0 | - | unknown gene | -
rxn10273_c0: stearoyl-UDP-glucosyltransferase (diglucosyl) | Monoglucosyl-1,2 distearoylglycerol + UDP-glucose => Diglucosyl-1,2 distearoylglycerol + UDP | cytosol_0 | - | unknown gene | -
rxn10291_c0: stearoyl-lipoteichoic acid synthesis (n=24), linked, unsubstituted | Diglucosyl-1,2 distearoylglycerol + 24 CDPglycerol => 24 H+ + Stearoyllipoteichoic acid (n=24), linked, unsubstituted + 24 CMP | cytosol_0 | 2.7.8.12 | unknown gene | -
rxn10309_c0: stearoyl-lipoteichoic acid synthesis (n=24), linked, N-acetylglucosamine substituted | Stearoyllipoteichoic acid (n=24), linked, unsubstituted + 24 UDP-N-acetylglucosamine => 24 UDP + Stearoyllipoteichoic acid (n=24), linked, N-acetyl-D-glucosamine | cytosol_0 | 2.7.8.- | unknown gene | -
rxn10300_c0: stearoyl-lipoteichoic acid synthesis (n=24), linked, glucose substituted | 24 UDP-glucose + Stearoyllipoteichoic acid (n=24), linked, unsubstituted => Stearoyllipoteichoic acid (n=24), linked, glucose substituted + 24 UDP | cytosol_0 | 2.4.1.52 | unknown gene | -
rxn10318_c0: stearoyl-lipoteichoic acid synthesis (n=24), unlinked, D-alanine substituted | 24 ATP + 24 D-Alanine + Stearoyllipoteichoic acid (n=24), linked, unsubstituted => 48 H+ + 24 AMP + 24 PPi + Stearoyllipoteichoic acid (n=24), linked, D-alanine substituted | cytosol_0 | - | unknown gene | -
rxn10284_c0: anteisoheptadecanoyl-UDP-glucosyltransferase (monoglucosyl) | 1,2-Dianteisoheptadecanoyl-sn-glycerol + UDP-glucose => UDP + Monoglucosyl-1,2 dianteisoheptadecanoylglycerol | cytosol_0 | - | unknown gene | -
rxn10275_c0: anteisoheptadecanoyl-UDP-glucosyltransferase (diglucosyl) | UDP-glucose + Monoglucosyl-1,2 dianteisoheptadecanoylglycerol => Diglucosyl-1,2 dianteisoheptadecanoylglycerol + UDP | cytosol_0 | - | unknown gene | -
rxn10293_c0: anteisoheptadecanoyl-lipoteichoic acid synthesis (n=24), linked, unsubstituted | 24 CDPglycerol + Diglucosyl-1,2 dianteisoheptadecanoylglycerol => 24 CMP + 24 H+ + Anteisoheptadecanoyllipoteichoic acid (n=24), linked, unsubstituted | cytosol_0 | 2.7.8.12 | unknown gene | -
rxn10311_c0: anteisoheptadecanoyl-lipoteichoic acid synthesis (n=24), linked, N-acetylglucosamine substituted | 24 UDP-N-acetylglucosamine + Anteisoheptadecanoyllipoteichoic acid (n=24), linked, unsubstituted => 24 UDP + Anteisoheptadecanoyllipoteichoic acid (n=24), linked, N-acetyl-D-glucosamine | cytosol_0 | 2.7.8.- | unknown gene | -
rxn10302_c0: anteisoheptadecanoyl-lipoteichoic acid synthesis (n=24), linked, glucose substituted | 24 UDP-glucose + Anteisoheptadecanoyllipoteichoic acid (n=24), linked, unsubstituted => Anteisoheptadecanoyllipoteichoic acid (n=24), linked, glucose substituted + 24 UDP | cytosol_0 | 2.4.1.52 | unknown gene | -
rxn10320_c0: anteisoheptadecanoyl-lipoteichoic acid synthesis (n=24), unlinked, D-alanine substituted | 24 ATP + 24 D-Alanine + Anteisoheptadecanoyllipoteichoic acid (n=24), linked, unsubstituted => Anteisoheptadecanoyllipoteichoic acid (n=24), linked, D-alanine substituted + 48 H+ + 24 AMP + 24 PPi | cytosol_0 | - | unknown gene | -
rxn12224_c0: 2-octaprenyl-6-methoxyphenol hydroxylase | 2-Octaprenyl-6-methoxyphenol + O2 => H2O + 2-Octaprenyl-6-methoxy-1,4-benzoquinone | cytosol_0 | - | unknown gene | -
rxn02270_c0: Branched chain acyl CoA dehydrogenase | FADH2 + Tiglyl-CoA => FAD + 2-Methylbutyryl-CoA + H+ | cytosol_0 | 1.3.99.12 | unknown gene | -
rxn10192_c0: CDP-glycerol:poly(glycerophosphate) glycerophosphotransferase | 45 CDPglycerol + N-Acetyl-beta-D-mannosaminyl-1,4-N-acetyl-D- glucosaminyldiphosphoundecaprenol => 45 CMP + Prenol-45n teichoic acid + 45 H+ | cytosol_0 | 2.7.8.12 | unknown gene | -
rxn10191_c0: D-alanine-poly(phosphoribitol) ligase | Prenol-45n teichoic acid + 45 ATP + 45 D-Alanine => 45 AMP + 45 PPi + Prenol-45n teichoic acid-alanine substituted + 90 H+ | cytosol_0 | 6.1.1.13 | unknown gene | -
rxn10193_c0: Poly(glycerol-phosphate) alpha-glucosyltransferase | 45 UDP-glucose + Prenol-45n teichoic acid => 45 UDP + Prenol-45n teichoic acid-glucose substituted | cytosol_0 | 2.4.1.52 | unknown gene | -
rxn00137_c0: Adenosine 3 5 bisphosphate 3 phosphohydrolase | Adenosine 3-5-bisphosphate + H2O => Phosphate + AMP | cytosol_0 | 3.1.3.7 | unknown gene | -
rxn12225_c0: 2-octaprenylphenol hydroxylase | 2 2-Octaprenylphenol + O2 => 2 2-Octaprenyl-6-hydroxyphenol | cytosol_0 | - | unknown gene | -
rxn10283_c0: isoheptadecanoyl-UDP-glucosyltransferase (monoglucosyl) | 1,2-Diisoheptadecanoyl-sn-glycerol + UDP-glucose => Monoglucosyl-1,2 diisoheptadecanoylglycerol + UDP | cytosol_0 | - | unknown gene | -
rxn10274_c0: isoheptadecanoyl-UDP-glucosyltransferase (diglucosyl) | UDP-glucose + Monoglucosyl-1,2 diisoheptadecanoylglycerol => Diglucosyl-1,2 diisoheptadecanoylglycerol + UDP | cytosol_0 | - | unknown gene | -
rxn10292_c0: isoheptadecanoyl-lipoteichoic acid synthesis (n=24), linked, unsubstituted | Diglucosyl-1,2 diisoheptadecanoylglycerol + 24 CDPglycerol => 24 H+ + 24 CMP + Isoheptadecanoyllipoteichoic acid (n=24), linked, unsubstituted | cytosol_0 | 2.7.8.12 | unknown gene | -
rxn10310_c0: isoheptadecanoyl-lipoteichoic acid synthesis (n=24), linked, N-acetylglucosamine substituted | Isoheptadecanoyllipoteichoic acid (n=24), linked, unsubstituted + 24 UDP-N-acetylglucosamine => 24 UDP + Isoheptadecanoyllipoteichoic acid (n=24), linked, N-acetyl-D-glucosamine | cytosol_0 | 2.7.8.- | unknown gene | -
rxn10319_c0: isoheptadecanoyl-lipoteichoic acid synthesis (n=24), unlinked, D-alanine substituted | Isoheptadecanoyllipoteichoic acid (n=24), linked, unsubstituted + 24 D-Alanine + 24 ATP => 24 PPi + 24 AMP + Isoheptadecanoyllipoteichoic acid (n=24), linked, D-alanine substituted + 48 H+ | cytosol_0 | - | unknown gene | -
rxn10301_c0: isoheptadecanoyl-lipoteichoic acid synthesis (n=24), linked, glucose substituted | 24 UDP-glucose + Isoheptadecanoyllipoteichoic acid (n=24), linked, unsubstituted => Isoheptadecanoyllipoteichoic acid (n=24), linked, glucose substituted + 24 UDP | cytosol_0 | 2.4.1.52 | unknown gene | -
rxn13399_c0: Squalene epoxidase, endoplasmic reticular (NAD) | NAD + Squalene 2,3-oxide + H2O => Supraene + H+ + O2 + NADH | cytosol_0 | - | unknown gene | -
EX_cpd10515_b: cpd10515[b] exchange | <=> Fe2+ | extracellular_0 | - | - | -
EX_cpd00528_b: cpd00528[b] exchange | <=> N2 | extracellular_0 | - | - | -
EX_cpd00012_b: cpd00012[b] exchange | <=> PPi | extracellular_0 | - | - | -
EX_cpd11746_b: cpd11746[b] exchange | <=> Cellulose | extracellular_0 | - | - | -
rxn_Endglu_c0: cellulosebreakdown1 | Cellulose + H2O => Cellodextrin | extracellular_0 | - | celZ | -
rxn_Exoglu_c0: cellulosebreakdown2 | Cellodextrin + H2O => 2 CELB | extracellular_0 | - | celY | -
rxn_bglu_c0: cellulosebreakdown3 | CELB + H2O => 2 D-Glucose | extracellular_0 | - | bglB | -
rxn08615_c0: glycogen synthase (ADPGlc) | ADPglucose + glycogen(n-1) <=> ADP + Glycogen | cytosol_0 | 2.4.1.21 | fig|6666666.1104744.peg.2003 or fig|6666666.1104744.peg.267 | -
rxn05740_c0: 1 4 alpha glucan branching enzyme | Phosphate + Glycogen <=> Glucose-1-phosphate + glycogen(n-1) | cytosol_0 | - | fig|6666666.1104744.peg.3019 or fig|6666666.1104744.peg.496 | -